Treponema_bryantii_NK4A124_[TrebryNK4A124_FD] (thh32/MiMiC2): formaldehyde assimilation II (assimilatory RuMP Cycle)
Organism: Treponema bryantii NK4A124
16 reactions and 2 genes.

reaction | equation | compartment | EC | gene rule | PMID
rxn00545_c0: ATP:D-fructose-6-phosphate 1-phosphotransferase | ATP + D-fructose-6-phosphate → H+ + ADP + D-fructose-1,6-bisphosphate | cytosol | 2.7.1.11 | scaffold00013_56455_55448 or scaffold00018_40955_39648 | -
rxn00554_c0: CTP:D-fructose-6-phosphate 1-phosphotransferase | CTP + D-fructose-6-phosphate → H+ + D-fructose-1,6-bisphosphate + CDP | cytosol | 2.7.1.11 | scaffold00013_56455_55448 or scaffold00018_40955_39648 | -
rxn00556_c0: UTP:D-fructose-6-phosphate 1-phosphotransferase | UTP + D-fructose-6-phosphate → H+ + D-fructose-1,6-bisphosphate + UDP | cytosol | 2.7.1.11 | scaffold00013_56455_55448 or scaffold00018_40955_39648 | -
rxn00557_c0: ITP:D-fructose-6-phosphate 1-phosphotransferase | ITP + D-fructose-6-phosphate → H+ + IDP + D-fructose-1,6-bisphosphate | cytosol | 2.7.1.11 | scaffold00013_56455_55448 or scaffold00018_40955_39648 | -
rxn01343_c0: ATP:Sedoheptulose 7-phosphate 1-phosphotransferase | ATP + Sedoheptulose7-phosphate → H+ + ADP + Sedoheptulose 1,7-bisphosphate | cytosol | 2.7.1.11 | scaffold00013_56455_55448 or scaffold00018_40955_39648 | -
rxn01346_c0: CTP:Sedoheptulose 7-phosphate 1-phosphotransferase | CTP + Sedoheptulose7-phosphate → H+ + CDP + Sedoheptulose 1,7-bisphosphate | cytosol | 2.7.1.11 | scaffold00013_56455_55448 or scaffold00018_40955_39648 | -
rxn01347_c0: UTP:Sedoheptulose 7-phosphate 1-phosphotransferase | UTP + Sedoheptulose7-phosphate → H+ + UDP + Sedoheptulose 1,7-bisphosphate | cytosol | 2.7.1.11 | scaffold00013_56455_55448 or scaffold00018_40955_39648 | -
rxn01348_c0: ITP:Sedoheptulose 7-phosphate 1-phosphotransferase | ITP + Sedoheptulose7-phosphate → H+ + IDP + Sedoheptulose 1,7-bisphosphate | cytosol | 2.7.1.11 | scaffold00013_56455_55448 or scaffold00018_40955_39648 | -
rxn02314_c0: ATP:D-tagatose-6-phosphate 1-phosphotransferase | ATP + D-Tagatose 6-phosphate → H+ + ADP + D-Tagatose 1,6-biphosphate | cytosol | 2.7.1.11 | scaffold00013_56455_55448 or scaffold00018_40955_39648 | -
rxn02315_c0: CTP:D-Tagatose 6-phosphate 1-phosphotransferase | CTP + D-Tagatose 6-phosphate → H+ + CDP + D-Tagatose 1,6-biphosphate | cytosol | 2.7.1.11 | scaffold00013_56455_55448 or scaffold00018_40955_39648 | -
rxn02316_c0: UTP:D-Tagatose 6-phosphate 1-phosphotransferase | UTP + D-Tagatose 6-phosphate → H+ + UDP + D-Tagatose 1,6-biphosphate | cytosol | 2.7.1.11 | scaffold00013_56455_55448 or scaffold00018_40955_39648 | -
rxn02317_c0: ITP:D-Tagatose 6-phosphate 1-phosphotransferase | ITP + D-Tagatose 6-phosphate → H+ + IDP + D-Tagatose 1,6-biphosphate | cytosol | 2.7.1.11 | scaffold00013_56455_55448 or scaffold00018_40955_39648 | -
rxn15063_c0: CTP:D-fructose-6-phosphate 1-phosphotransferase | CTP + 6-O-phosphonato-beta-D-fructofuranose → H+ + CDP + 1,6-di-O-phosphonato-beta-D-fructofuranose | cytosol | 2.7.1.11 | scaffold00013_56455_55448 or scaffold00018_40955_39648 | -
rxn15065_c0: UTP:D-fructose-6-phosphate 1-phosphotransferase | UTP + 6-O-phosphonato-beta-D-fructofuranose → H+ + UDP + 1,6-di-O-phosphonato-beta-D-fructofuranose | cytosol | 2.7.1.11 | scaffold00013_56455_55448 or scaffold00018_40955_39648 | -
rxn15066_c0: ITP:D-fructose-6-phosphate 1-phosphotransferase | ITP + 6-O-phosphonato-beta-D-fructofuranose → H+ + IDP + 1,6-di-O-phosphonato-beta-D-fructofuranose | cytosol | 2.7.1.11 | scaffold00013_56455_55448 or scaffold00018_40955_39648 | -
rxn15493_c0: ATP:D-fructose-6-phosphate 1-phosphotransferase | ATP + 6-O-phosphonato-beta-D-fructofuranose → H+ + ADP + 1,6-di-O-phosphonato-beta-D-fructofuranose | cytosol | 2.7.1.11 | scaffold00013_56455_55448 or scaffold00018_40955_39648 | -

Genes: scaffold00013_56455_55448, scaffold00018_40955_39648